Citrate cycle (TCA cycle) in Sodalis praecaptivus
Subsystem of KBase model GCF_000517425.1, a genome-scale metabolic model of Sodalis praecaptivus. It holds 11 reactions and 11 genes.
The model file names no subsystems; reactions are grouped by the subsystem or pathway that their identifiers have in BiGG, VMH, KEGG or MetaCyc, so a group may be only a fragment of its pathway.

1. (S)-malate:NAD+ oxidoreductase, EC 1.1.1.299, 1.1.1.37
   NAD + L-Malate <-> NADH + Oxaloacetate + H+  (cytosol)
   Genes: SANT_RS17745

2. acetyl-CoA:oxaloacetate C-acetyltransferase (thioester-hydrolysing), EC 2.3.3.1, 2.3.3.16, 2.3.3.3
   H2O + Acetyl-CoA + Oxaloacetate -> CoA + H+ + Citrate  (cytosol)
   Genes: SANT_RS20625 and SANT_RS14175

3. citrate hydro-lyase (cis-aconitate-forming), EC 4.2.1.3, 4.2.1.4
   Citrate <-> H2O + cis-Aconitate  (cytosol)
   Genes: SANT_RS16965 or SANT_RS09450

4. isocitrate hydro-lyase (cis-aconitate-forming), EC 4.2.1.3
   Isocitrate <-> H2O + cis-Aconitate  (cytosol)
   Genes: SANT_RS16965 or SANT_RS09450

5. Succinate:CoA ligase (ADP-forming), EC 6.2.1.5
   ATP + CoA + Succinate <-> ADP + Phosphate + Succinyl-CoA  (cytosol)
   Genes: SANT_RS14135 and SANT_RS14140

6. succinyl-CoA:enzyme N6-(dihydrolipoyl)lysine S-succinyltransferase, EC 2.3.1.61
   Succinyl-CoA + Dihydrolipoamide <-> CoA + S-Succinyldihydrolipoamide  (cytosol)
   Genes: SANT_RS14145

7. 3-Carboxy-1-hydroxypropyl-ThPP:lipoamde, EC 1.2.4.2
   Lipoamide + 3-Carboxy-1-hydroxypropyl-ThPP <-> TPP + S-Succinyldihydrolipoamide  (cytosol)
   Genes: SANT_RS14150

8. 2-Oxoglutarate:Thiamin diphosphate 2-oxidoreductase(decarboxylating, EC 1.2.4.2
   2-Oxoglutarate + TPP + H+ -> CO2 + 3-Carboxy-1-hydroxypropyl-ThPP  (cytosol)
   Genes: SANT_RS14150

9. (S)-malate hydro-lyase (fumarate-forming), EC 4.2.1.2
   L-Malate <-> H2O + Fumarate  (cytosol)
   Genes: SANT_RS10170

10. Isocitrate:NADP+ oxidoreductase (decarboxylating), EC 1.1.1.42
   NADP + Isocitrate <-> NADPH + H+ + Oxalosuccinate  (cytosol)
   Genes: SANT_RS15100

11. oxalosuccinate carboxy-lyase (2-oxoglutarate-forming), EC 1.1.1.42, 4.1.1.-
   H+ + Oxalosuccinate -> CO2 + 2-Oxoglutarate  (cytosol)
   Genes: SANT_RS15100

Genes: SANT_RS15100, SANT_RS14150, SANT_RS14145, SANT_RS17745, SANT_RS14135, SANT_RS14140, SANT_RS10170, SANT_RS16965, SANT_RS09450, SANT_RS20625, SANT_RS14175